A KEGG organism pathway
Organism: Buchnera aphidicola Bp (Baizongia pistaciae) (Prokaryotes > Bacteria > Enterobacteria > Buchnera)
The steps and any description are KEGG's general ones. This genome's genes are matched to them by orthology.

Reaction sequence 1
1. 5-Phospho-alpha-D-ribose 1-diphosphate <=> 1-(5-Phospho-D-ribosyl)-ATP. 1-(5-Phospho-D-ribosyl)-ATP + Diphosphate <=> ATP + 5-Phospho-alpha-D-ribose 1-diphosphate (R01071, EC 2.4.2.17). Catalysed by ATP phosphoribosyltransferase: hisG (bbp_093).
2. 1-(5-Phospho-D-ribosyl)-ATP <=> Phosphoribosyl-AMP. 1-(5-Phospho-D-ribosyl)-ATP + H2O <=> Phosphoribosyl-AMP + Diphosphate (R04035, EC 3.6.1.31). Catalysed by phosphoribosyl-AMP cyclohydrolase / phosphoribosyl-ATP pyrophosphohydrolase: hisI (bbp_100).
3. Phosphoribosyl-AMP <=> 5-(5-Phospho-D-ribosylaminoformimino)-1-(5-phosphoribosyl)-imidazole-4-carboxamide. Phosphoribosyl-AMP + H2O <=> 5-(5-Phospho-D-ribosylaminoformimino)-1-(5-phosphoribosyl)-imidazole-4-carboxamide (R04037, EC 3.5.4.19). Catalysed by phosphoribosyl-AMP cyclohydrolase / phosphoribosyl-ATP pyrophosphohydrolase: hisI.
4. 5-(5-Phospho-D-ribosylaminoformimino)-1-(5-phosphoribosyl)-imidazole-4-carboxamide <=> N-(5'-Phospho-D-1'-ribulosylformimino)-5-amino-1-(5''-phospho-D-ribosyl)-4-imidazolecarboxamide (R04640, EC 5.3.1.16). Catalysed by phosphoribosylformimino-5-aminoimidazole carboxamide ribotide isomerase: hisA (bbp_098).
5. N-(5'-Phospho-D-1'-ribulosylformimino)-5-amino-1-(5''-phospho-D-ribosyl)-4-imidazolecarboxamide <=> D-erythro-1-(Imidazol-4-yl)glycerol 3-phosphate. N-(5'-Phospho-D-1'-ribulosylformimino)-5-amino-1-(5''-phospho-D-ribosyl)-4-imidazolecarboxamide + L-Glutamine <=> D-erythro-1-(Imidazol-4-yl)glycerol 3-phosphate + 1-(5'-Phosphoribosyl)-5-amino-4-imidazolecarboxamide + L-Glutamate (R04558, EC 4.3.2.10). Catalysed by imidazole glycerol-phosphate synthase subunit HisF: hisF (bbp_099); imidazole glycerol-phosphate synthase subunit HisH: hisH (bbp_097).
6. D-erythro-1-(Imidazol-4-yl)glycerol 3-phosphate <=> 3-(Imidazol-4-yl)-2-oxopropyl phosphate. D-erythro-1-(Imidazol-4-yl)glycerol 3-phosphate <=> 3-(Imidazol-4-yl)-2-oxopropyl phosphate + H2O (R03457, EC 4.2.1.19). Catalysed by imidazoleglycerol-phosphate dehydratase / histidinol-phosphatase: hisB (bbp_096).
7. 3-(Imidazol-4-yl)-2-oxopropyl phosphate <=> L-Histidinol phosphate. L-Histidinol phosphate + 2-Oxoglutarate <=> 3-(Imidazol-4-yl)-2-oxopropyl phosphate + L-Glutamate (R03243, EC 2.6.1.9). Catalysed by histidinol-phosphate aminotransferase: hisC (bbp_095).
8. L-Histidinol phosphate <=> L-Histidinol. L-Histidinol phosphate + H2O <=> L-Histidinol + Orthophosphate (R03013, EC 3.1.3.15). Catalysed by imidazoleglycerol-phosphate dehydratase / histidinol-phosphatase: hisB.
9. L-Histidinol <=> L-Histidinal. L-Histidinol + NAD+ <=> L-Histidinal + NADH + H+ (R03012, EC 1.1.1.23). Catalysed by histidinol dehydrogenase: hisD (bbp_094).
10. L-Histidinal <=> L-Histidine. L-Histidinal + H2O + NAD+ <=> L-Histidine + NADH + H+ (R01163, EC 1.1.1.23). Catalysed by histidinol dehydrogenase: hisD.

Reaction sequence 2
1. Phosphoenolpyruvate + D-Erythrose 4-phosphate <=> 2-Dehydro-3-deoxy-D-arabino-heptonate 7-phosphate. Phosphoenolpyruvate + D-Erythrose 4-phosphate + H2O <=> 2-Dehydro-3-deoxy-D-arabino-heptonate 7-phosphate + Orthophosphate (R01826, EC 2.5.1.54). Catalysed by 3-deoxy-7-phosphoheptulonate synthase: aroH (bbp_118).
2. 2-Dehydro-3-deoxy-D-arabino-heptonate 7-phosphate <=> 3-Dehydroquinate. 2-Dehydro-3-deoxy-D-arabino-heptonate 7-phosphate <=> 3-Dehydroquinate + Orthophosphate (R03083, EC 4.2.3.4). Catalysed by 3-dehydroquinate synthase: aroB (bbp_480).
3. 3-Dehydroquinate <=> 3-Dehydroshikimate. 3-Dehydroquinate <=> 3-Dehydroshikimate + H2O (R03084, EC 4.2.1.10). Catalysed by 3-dehydroquinate dehydratase II: aroQ (bbp_362).
4. 3-Dehydroshikimate <=> Shikimate. Shikimate + NADP+ <=> 3-Dehydroshikimate + NADPH + H+ (R02413, EC 1.1.1.25). Catalysed by shikimate dehydrogenase: aroE (bbp_437).
5. Shikimate <=> Shikimate 3-phosphate. ATP + Shikimate <=> ADP + Shikimate 3-phosphate (R02412, EC 2.7.1.71). Catalysed by shikimate kinase: aroK (bbp_481).
6. Shikimate 3-phosphate <=> 5-O-(1-Carboxyvinyl)-3-phosphoshikimate. Phosphoenolpyruvate + Shikimate 3-phosphate <=> Orthophosphate + 5-O-(1-Carboxyvinyl)-3-phosphoshikimate (R03460, EC 2.5.1.19). Catalysed by 3-phosphoshikimate 1-carboxyvinyltransferase: aroA (bbp_288).
7. 5-O-(1-Carboxyvinyl)-3-phosphoshikimate <=> Chorismate. 5-O-(1-Carboxyvinyl)-3-phosphoshikimate <=> Chorismate + Orthophosphate (R01714, EC 4.2.3.5). Catalysed by chorismate synthase: aroC (bbp_091).

Reaction sequence 3
1. Chorismate <=> Anthranilate. Chorismate + Ammonia <=> Anthranilate + Pyruvate + H2O (R00985, EC 4.1.3.27). Catalysed by anthranilate synthase component I: trpE (bbp_526); anthranilate synthase component II: trpG (bbp_525). Alternatively: Chorismate + L-Glutamine <=> Anthranilate + Pyruvate + L-Glutamate (R00986, EC 4.1.3.27). Catalysed by anthranilate synthase component I: trpE; anthranilate synthase component II: trpG.
2. Anthranilate <=> N-(5-Phospho-D-ribosyl)anthranilate. N-(5-Phospho-D-ribosyl)anthranilate + Diphosphate <=> Anthranilate + 5-Phospho-alpha-D-ribose 1-diphosphate (R01073, EC 2.4.2.18). Catalysed by anthranilate phosphoribosyltransferase: trpD (bbp_260).
3. N-(5-Phospho-D-ribosyl)anthranilate <=> 1-(2-Carboxyphenylamino)-1-deoxy-D-ribulose 5-phosphate (R03509, EC 5.3.1.24). Catalysed by indole-3-glycerol phosphate synthase / phosphoribosylanthranilate isomerase: trpC (bbp_259).
4. 1-(2-Carboxyphenylamino)-1-deoxy-D-ribulose 5-phosphate <=> Indoleglycerol phosphate. 1-(2-Carboxyphenylamino)-1-deoxy-D-ribulose 5-phosphate <=> Indoleglycerol phosphate + CO2 + H2O (R03508, EC 4.1.1.48). Catalysed by indole-3-glycerol phosphate synthase / phosphoribosylanthranilate isomerase: trpC.
5. Indoleglycerol phosphate <=> L-Tryptophan. L-Serine + Indoleglycerol phosphate <=> L-Tryptophan + D-Glyceraldehyde 3-phosphate + H2O (R02722, EC 4.2.1.20). Catalysed by tryptophan synthase alpha chain: trpA (bbp_257); tryptophan synthase beta chain: trpB (bbp_258).

Reaction sequence 4
1. L-Aspartate <=> 4-Phospho-L-aspartate. ATP + L-Aspartate <=> ADP + 4-Phospho-L-aspartate (R00480, EC 2.7.2.4). Catalysed by bifunctional aspartokinase / homoserine dehydrogenase 1: thrA (bbp_183).
2. 4-Phospho-L-aspartate <=> L-Aspartate 4-semialdehyde. L-Aspartate 4-semialdehyde + Orthophosphate + NADP+ <=> 4-Phospho-L-aspartate + NADPH + H+ (R02291, EC 1.2.1.11). Catalysed by aspartate-semialdehyde dehydrogenase: asd (bbp_398).
3. L-Aspartate 4-semialdehyde <=> L-Homoserine. L-Homoserine + NAD+ <=> L-Aspartate 4-semialdehyde + NADH + H+ (R01773, EC 1.1.1.3). Catalysed by bifunctional aspartokinase / homoserine dehydrogenase 1: thrA. Alternatively: L-Homoserine + NADP+ <=> L-Aspartate 4-semialdehyde + NADPH + H+ (R01775, EC 1.1.1.3). Catalysed by bifunctional aspartokinase / homoserine dehydrogenase 1: thrA.
4. L-Homoserine <=> O-Phospho-L-homoserine. ATP + L-Homoserine <=> ADP + O-Phospho-L-homoserine (R01771, EC 2.7.1.39). Catalysed by homoserine kinase: thrB (bbp_182).
5. O-Phospho-L-homoserine <=> L-Threonine. O-Phospho-L-homoserine + H2O <=> L-Threonine + Orthophosphate (R01466, EC 4.2.3.1). Catalysed by threonine synthase: thrC (bbp_181).

Reaction sequence 5
1. 3-Methyl-2-oxobutanoic acid + Acetyl-CoA <=> alpha-Isopropylmalate. alpha-Isopropylmalate + CoA <=> Acetyl-CoA + 3-Methyl-2-oxobutanoic acid + H2O (R01213, EC 2.3.3.13). Catalysed by 2-isopropylmalate synthase: leuA (bbp_493).
2. alpha-Isopropylmalate <=> (2R,3S)-3-Isopropylmalate. alpha-Isopropylmalate <=> 2-Isopropylmaleate + H2O (R03968, EC 4.2.1.33). Catalysed by 3-isopropylmalate/(R)-2-methylmalate dehydratase large subunit: leuC (bbp_495); 3-isopropylmalate/(R)-2-methylmalate dehydratase small subunit: leuD (bbp_494). Then: (2R,3S)-3-Isopropylmalate <=> 2-Isopropylmaleate + H2O (R04001, EC 4.2.1.33). Catalysed by 3-isopropylmalate/(R)-2-methylmalate dehydratase large subunit: leuC; 3-isopropylmalate/(R)-2-methylmalate dehydratase small subunit: leuD.
3. (2R,3S)-3-Isopropylmalate => 4-Methyl-2-oxopentanoate. (2R,3S)-3-Isopropylmalate + NAD+ <=> (2S)-2-Isopropyl-3-oxosuccinate + NADH + H+ (R04426, EC 1.1.1.85). Catalysed by 3-isopropylmalate dehydrogenase: leuB (bbp_496). Then: 4-Methyl-2-oxopentanoate + CO2 <=> (2S)-2-Isopropyl-3-oxosuccinate (R01652). Non-enzymatic.

Reaction sequence 6 (genes listed for only part of it)
1. Pyruvate <=> (S)-2-Acetolactate. (S)-2-Acetolactate + CO2 <=> 2 Pyruvate (R00226, EC 2.2.1.6). Catalysed by acetolactate synthase I/II/III large subunit: ilvI (bbp_208); acetolactate synthase I/III small subunit: ilvH (bbp_207).
2. (S)-2-Acetolactate <=> 3-Hydroxy-3-methyl-2-oxobutanoic acid (R05071, EC 1.1.1.86). Catalysed by ketol-acid reductoisomerase: ilvC (bbp_541).
3. 3-Hydroxy-3-methyl-2-oxobutanoic acid <=> (R)-2,3-Dihydroxy-3-methylbutanoate. (R)-2,3-Dihydroxy-3-methylbutanoate + NADP+ <=> 3-Hydroxy-3-methyl-2-oxobutanoic acid + NADPH + H+ (R04440, EC 1.1.1.86). Catalysed by ketol-acid reductoisomerase: ilvC.
* Alternative to steps 2-3: (S)-2-Acetolactate => (R)-2,3-Dihydroxy-3-methylbutanoate. (R)-2,3-Dihydroxy-3-methylbutanoate + NADP+ <=> (S)-2-Acetolactate + NADPH + H+ (R04439, EC 1.1.1.86). Catalysed by ketol-acid reductoisomerase: ilvC.
4. (R)-2,3-Dihydroxy-3-methylbutanoate <=> 3-Methyl-2-oxobutanoic acid. (R)-2,3-Dihydroxy-3-methylbutanoate <=> 3-Methyl-2-oxobutanoic acid + H2O (R04441, EC 4.2.1.9). Catalysed by dihydroxy-acid dehydratase: ilvD (bbp_542).
5. 3-Methyl-2-oxobutanoic acid <=> L-Valine. Reaction R01214. No gene is listed for this step.
6. New starting compound: 2-Oxobutanoate <=> (S)-2-Aceto-2-hydroxybutanoate. Pyruvate + 2-Oxobutanoate <=> (S)-2-Aceto-2-hydroxybutanoate + CO2 (R08648, EC 2.2.1.6). Catalysed by acetolactate synthase I/II/III large subunit: ilvI; acetolactate synthase I/III small subunit: ilvH.
7. (S)-2-Aceto-2-hydroxybutanoate <=> (R)-3-Hydroxy-3-methyl-2-oxopentanoate (R05069, EC 1.1.1.86). Catalysed by ketol-acid reductoisomerase: ilvC.
8. (R)-3-Hydroxy-3-methyl-2-oxopentanoate <=> (R)-2,3-Dihydroxy-3-methylpentanoate. (R)-2,3-Dihydroxy-3-methylpentanoate + NADP+ <=> (R)-3-Hydroxy-3-methyl-2-oxopentanoate + NADPH + H+ (R05068, EC 1.1.1.86). Catalysed by ketol-acid reductoisomerase: ilvC.
9. (R)-2,3-Dihydroxy-3-methylpentanoate <=> (S)-3-Methyl-2-oxopentanoic acid. (R)-2,3-Dihydroxy-3-methylpentanoate <=> (S)-3-Methyl-2-oxopentanoic acid + H2O (R05070, EC 4.2.1.9). Catalysed by dihydroxy-acid dehydratase: ilvD.
10. (S)-3-Methyl-2-oxopentanoic acid <=> L-Isoleucine. Reaction R02199. No gene is listed for this step.

Reaction sequence 7 (genes listed for only part of it)
1. L-Aspartate <=> 4-Phospho-L-aspartate. Reaction R00480 (thrA), as in step 1 of reaction sequence 4.
2. 4-Phospho-L-aspartate <=> L-Aspartate 4-semialdehyde. Reaction R02291 (asd), as in step 2 of reaction sequence 4.
3. L-Aspartate 4-semialdehyde <=> (2S,4S)-4-Hydroxy-2,3,4,5-tetrahydrodipicolinate. L-Aspartate 4-semialdehyde + Pyruvate <=> (2S,4S)-4-Hydroxy-2,3,4,5-tetrahydrodipicolinate + H2O (R10147, EC 4.3.3.7). Catalysed by 4-hydroxy-tetrahydrodipicolinate synthase: dapA (bbp_090).
4. (2S,4S)-4-Hydroxy-2,3,4,5-tetrahydrodipicolinate <=> 2,3,4,5-Tetrahydrodipicolinate. 2,3,4,5-Tetrahydrodipicolinate + NAD+ + H2O <=> (2S,4S)-4-Hydroxy-2,3,4,5-tetrahydrodipicolinate + NADH + H+ (R04198, EC 1.17.1.8). Catalysed by 4-hydroxy-tetrahydrodipicolinate reductase: dapB (bbp_136). Alternatively: 2,3,4,5-Tetrahydrodipicolinate + NADP+ + H2O <=> (2S,4S)-4-Hydroxy-2,3,4,5-tetrahydrodipicolinate + NADPH + H+ (R04199, EC 1.17.1.8). Catalysed by 4-hydroxy-tetrahydrodipicolinate reductase: dapB.
5. 2,3,4,5-Tetrahydrodipicolinate <=> LL-2,6-Diaminoheptanedioate. Reaction R07613. No gene is listed for this step.
6. LL-2,6-Diaminoheptanedioate <=> meso-2,6-Diaminoheptanedioate (R02735, EC 5.1.1.7). Catalysed by diaminopimelate epimerase: dapF (bbp_533).
7. meso-2,6-Diaminoheptanedioate <=> L-Lysine. meso-2,6-Diaminoheptanedioate <=> L-Lysine + CO2 (R00451, EC 4.1.1.20). Catalysed by diaminopimelate decarboxylase: lysA (bbp_388).

Reaction sequence 8 (genes listed for only part of it)
1. GTP <=> 2,5-Diamino-6-(5-phospho-D-ribosylamino)pyrimidin-4(3H)-one. GTP + 4 H2O <=> Formate + 2,5-Diamino-6-(5-phospho-D-ribosylamino)pyrimidin-4(3H)-one + 2 Orthophosphate (R00425, EC 3.5.4.25). Catalysed by GTP cyclohydrolase II: ribA (bbp_252).
2. 2,5-Diamino-6-(5-phospho-D-ribosylamino)pyrimidin-4(3H)-one <=> 5-Amino-6-(5'-phosphoribosylamino)uracil. 2,5-Diamino-6-(5-phospho-D-ribosylamino)pyrimidin-4(3H)-one + H2O <=> 5-Amino-6-(5'-phosphoribosylamino)uracil + Ammonia (R03459, EC 3.5.4.26). Catalysed by diaminohydroxyphosphoribosylaminopyrimidine deaminase / 5-amino-6-(5-phosphoribosylamino)uracil reductase: ribD (bbp_408).
3. 5-Amino-6-(5'-phosphoribosylamino)uracil <=> 5-Amino-6-(5'-phospho-D-ribitylamino)uracil. 5-Amino-6-(5'-phospho-D-ribitylamino)uracil + NADP+ <=> 5-Amino-6-(5'-phosphoribosylamino)uracil + NADPH + H+ (R03458, EC 1.1.1.193). Catalysed by diaminohydroxyphosphoribosylaminopyrimidine deaminase / 5-amino-6-(5-phosphoribosylamino)uracil reductase: ribD.
4. 5-Amino-6-(5'-phospho-D-ribitylamino)uracil <=> 5-Amino-6-(1-D-ribitylamino)uracil. Reaction R07280. No gene is listed for this step.
5. New starting compound: D-Ribulose 5-phosphate <=> L-3,4-Dihydroxybutan-2-one 4-phosphate. D-Ribulose 5-phosphate <=> L-3,4-Dihydroxybutan-2-one 4-phosphate + Formate (R07281, EC 4.1.99.12). Catalysed by 3,4-dihydroxy 2-butanone 4-phosphate synthase: ribB (bbp_056).
6. 5-Amino-6-(1-D-ribitylamino)uracil + L-3,4-Dihydroxybutan-2-one 4-phosphate <=> 6,7-Dimethyl-8-(D-ribityl)lumazine. 5-Amino-6-(1-D-ribitylamino)uracil + L-3,4-Dihydroxybutan-2-one 4-phosphate <=> 6,7-Dimethyl-8-(D-ribityl)lumazine + 2 H2O + Orthophosphate (R04457, EC 2.5.1.78). Catalysed by 6,7-dimethyl-8-ribityllumazine synthase: ribH (bbp_407).
7. 6,7-Dimethyl-8-(D-ribityl)lumazine <=> Riboflavin. 2 6,7-Dimethyl-8-(D-ribityl)lumazine <=> Riboflavin + 5-Amino-6-(1-D-ribitylamino)uracil (R00066, EC 2.5.1.9). Catalysed by riboflavin synthase: ribE (bbp_107).
8. Riboflavin <=> FMN. Reaction R00549. No gene is listed for this step.
9. FMN <=> FAD. Reaction R00161. No gene is listed for this step.

Reaction sequence 9 (genes listed for only part of it)
1. Ammonia <=> L-Glutamine. Reaction R00253. No gene is listed for this step.
2. L-Glutamine <=> Carbamoyl phosphate. 2 ATP + L-Glutamine + HCO3- + H2O <=> 2 ADP + Orthophosphate + L-Glutamate + Carbamoyl phosphate (R00575, EC 6.3.5.5). Catalysed by carbamoyl-phosphate synthase large subunit: carB (bbp_134); carbamoyl-phosphate synthase small subunit: carA (bbp_135).
3. Carbamoyl phosphate <=> L-Citrulline. Carbamoyl phosphate + L-Ornithine <=> Orthophosphate + L-Citrulline (R01398, EC 2.1.3.3). Catalysed by ornithine carbamoyltransferase: argF (bbp_333).
4. L-Citrulline <=> N-(L-Arginino)succinate. ATP + L-Citrulline + L-Aspartate <=> AMP + Diphosphate + N-(L-Arginino)succinate (R01954, EC 6.3.4.5). Catalysed by argininosuccinate synthase: argG (bbp_048).
5. N-(L-Arginino)succinate <=> L-Arginine. N-(L-Arginino)succinate <=> Fumarate + L-Arginine (R01086, EC 4.3.2.1). Catalysed by argininosuccinate lyase: argH (bbp_049).
6. L-Arginine <=> CO2 + Ammonia. Reaction R13308. No gene is listed for this step.

Further reactions
* L-Glutamate <=> L-Glutamyl-tRNA(Glu). tRNA(Glu) + L-Glutamate + ATP <=> L-Glutamyl-tRNA(Glu) + Diphosphate + AMP (R05578, EC 6.1.1.17). Catalysed by glutamyl-tRNA synthetase: gltX (bbp_065).
* Glycine <=> L-Serine. 5,10-Methylenetetrahydrofolate + Glycine + H2O <=> Tetrahydrofolate + L-Serine (R00945, EC 2.1.2.1). Catalysed by glycine hydroxymethyltransferase: glyA (bbp_268).
* Glycine <=> Ammonia. Glycine + Tetrahydrofolate + NAD+ <=> 5,10-Methylenetetrahydrofolate + Ammonia + CO2 + NADH + H+ (R01221, EC 1.4.1.27). Catalysed by dihydrolipoyl dehydrogenase: lpdA (bbp_191).
* 1-Hydroxy-2-methyl-2-butenyl 4-diphosphate <=> Isopentenyl diphosphate. 1-Hydroxy-2-methyl-2-butenyl 4-diphosphate + 2 Reduced ferredoxin + 2 H+ <=> Isopentenyl diphosphate + 2 Oxidized ferredoxin + H2O (R05884, EC 1.17.7.4). Catalysed by 4-hydroxy-3-methylbut-2-en-1-yl diphosphate reductase: lytB (bbp_137).
* Anthraniloyl-CoA <=> 2-Methylquinolin-4-ol. Anthraniloyl-CoA + 2 Malonyl-CoA <=> 2-Methylquinolin-4-ol + 3 CO2 + 3 CoA (R12049, EC 2.3.1.-). Catalysed by acyl carrier protein: acpP (bbp_322).
* Indoleglycerol phosphate <=> Indole. Indoleglycerol phosphate <=> Indole + D-Glyceraldehyde 3-phosphate (R02340, EC 4.2.1.20). Catalysed by tryptophan synthase alpha chain: trpA; tryptophan synthase beta chain: trpB.
* L-Serine <=> O-Acetyl-L-serine. L-Serine + Acetyl-CoA <=> O-Acetyl-L-serine + CoA (R00586, EC 2.3.1.30). Catalysed by serine O-acetyltransferase: cysE (bbp_051).
* Chorismate <=> Prephenate (R01715, EC 5.4.99.5). Catalysed by chorismate mutase / prephenate dehydratase: pheA (bbp_355).
* Prephenate <=> Phenylpyruvate. Prephenate <=> Phenylpyruvate + H2O + CO2 (R01373, EC 4.2.1.51). Catalysed by chorismate mutase / prephenate dehydratase: pheA.
* Phenylpyruvate <=> L-Phenylalanine. L-Phenylalanine + 2-Oxoglutarate <=> Phenylpyruvate + L-Glutamate (R00694, EC 2.6.1.9). Catalysed by histidinol-phosphate aminotransferase: hisC.
* L-Arogenate <=> L-Phenylalanine. L-Arogenate <=> L-Phenylalanine + H2O + CO2 (R00691, EC 4.2.1.51). Catalysed by chorismate mutase / prephenate dehydratase: pheA.
* L-Glutamate + L-Cysteine => gamma-L-Glutamyl-L-cysteine. ATP + L-Glutamate + L-Cysteine <=> ADP + Orthophosphate + gamma-L-Glutamyl-L-cysteine (R00894, EC 6.3.2.2). Catalysed by glutamate---cysteine ligase: gshA (bbp_368).
* trans,trans-Farnesyl diphosphate <=> di-trans,poly-cis-Undecaprenyl diphosphate. trans,trans-Farnesyl diphosphate + 8 Isopentenyl diphosphate <=> di-trans,poly-cis-Undecaprenyl diphosphate + 8 Diphosphate (R06447, EC 2.5.1.31). Catalysed by undecaprenyl diphosphate synthase: uppS (bbp_218).
* Acyl-carrier protein + Malonyl-CoA <=> Malonyl-[acyl-carrier protein]. Malonyl-CoA + Acyl-carrier protein <=> CoA + Malonyl-[acyl-carrier protein] (R01626, EC 2.3.1.39). Catalysed by [acyl-carrier-protein] S-malonyltransferase: fabD (bbp_320).
* Malonyl-CoA <=> Dodecanoyl-[acyl-carrier protein]. Malonyl-CoA + Acetyl-CoA <=> Dodecanoyl-[acyl-carrier protein] (R11671). Catalysed by 3-oxoacyl-[acyl-carrier protein] reductase: fabG (bbp_321); enoyl-[acyl-carrier protein] reductase I: fabI (bbp_246); [acyl-carrier-protein] S-malonyltransferase: fabD.
* Pyruvate <=> Phosphoenolpyruvate. ATP + Pyruvate <=> ADP + Phosphoenolpyruvate (R00200, EC 2.7.1.40). Catalysed by pyruvate kinase: pykA (bbp_297).
* Pyruvate <=> Acetyl-CoA. Pyruvate + CoA + NAD+ <=> Acetyl-CoA + CO2 + NADH + H+ (R00209, EC 1.2.1.104). Catalysed by pyruvate dehydrogenase E1 component: aceE (bbp_189); dihydrolipoyl dehydrogenase: lpdA; pyruvate dehydrogenase E2 component (dihydrolipoyllysine-residue acetyltransferase): aceF (bbp_190).
* L-Tyrosine <=> 3-(4-Hydroxyphenyl)pyruvate. L-Tyrosine + 2-Oxoglutarate <=> 3-(4-Hydroxyphenyl)pyruvate + L-Glutamate (R00734, EC 2.6.1.9). Catalysed by histidinol-phosphate aminotransferase: hisC.
* Dimethylallyl diphosphate <=> tRNA containing 6-isopentenyladenosine. Dimethylallyl diphosphate + tRNA adenine <=> Diphosphate + tRNA containing 6-isopentenyladenosine (R01122, EC 2.5.1.75). Catalysed by tRNA dimethylallyltransferase: miaA (bbp_514).
* Dimethylallyl diphosphate <=> 1-Hydroxy-2-methyl-2-butenyl 4-diphosphate. Dimethylallyl diphosphate + 2 Oxidized ferredoxin + H2O <=> 1-Hydroxy-2-methyl-2-butenyl 4-diphosphate + 2 Reduced ferredoxin + 2 H+ (R08210, EC 1.17.7.4). Catalysed by 4-hydroxy-3-methylbut-2-en-1-yl diphosphate reductase: lytB.
* 2-Oxoglutarate <=> Succinyl-CoA. 2-Oxoglutarate + CoA + NAD+ <=> Succinyl-CoA + CO2 + NADH + H+ (R08549, EC 1.2.1.105). Catalysed by 2-oxoglutarate dehydrogenase E1 component: sucA (bbp_280); dihydrolipoyl dehydrogenase: lpdA; 2-oxoglutarate dehydrogenase E2 component (dihydrolipoamide succinyltransferase): sucB (bbp_281).
* Heme <=> Heme O. Heme + H2O + trans,trans-Farnesyl diphosphate <=> Heme O + Diphosphate (R07411, EC 2.5.1.141). Catalysed by heme o synthase: cyoE (bbp_413).
* 3-Phospho-D-glycerate <=> 3-Phospho-D-glyceroyl phosphate. ATP + 3-Phospho-D-glycerate <=> ADP + 3-Phospho-D-glyceroyl phosphate (R01512, EC 2.7.2.3). Catalysed by phosphoglycerate kinase: pgk (bbp_400).
* O-Phospho-L-serine <=> 3-Phosphonooxypyruvate. O-Phospho-L-serine + 2-Oxoglutarate <=> 3-Phosphonooxypyruvate + L-Glutamate (R04173, EC 2.6.1.52). Catalysed by phosphoserine aminotransferase: serC (bbp_289).
* 2-(2'-Methylthio)ethylmalic acid <=> 3-(2'-Methylthio)ethylmalic acid (R08620, EC 4.2.1.170). Catalysed by 3-isopropylmalate/(R)-2-methylmalate dehydratase large subunit: leuC.
* L-Homocysteine <=> L-Methionine. 5-Methyltetrahydropteroyltri-L-glutamate + L-Homocysteine <=> Tetrahydropteroyltri-L-glutamate + L-Methionine (R04405, EC 2.1.1.14). Catalysed by 5-methyltetrahydropteroyltriglutamate--homocysteine methyltransferase: metE (bbp_031).
* 2-Phospho-D-glycerate <=> Phosphoenolpyruvate. 2-Phospho-D-glycerate <=> Phosphoenolpyruvate + H2O (R00658, EC 4.2.1.11). Catalysed by enolase 1/2/3: eno (bbp_377).
* 2-Phospho-D-glycerate <=> 3-Phospho-D-glycerate (R01518, EC 5.4.2.11). Catalysed by 2,3-bisphosphoglycerate-dependent phosphoglycerate mutase: gpmA (bbp_283).
* Ammonia <=> L-Glutamine. L-Glutamine + H2O <=> L-Glutamate + Ammonia (R00256, EC 6.3.5.5). Catalysed by carbamoyl-phosphate synthase large subunit: carB; carbamoyl-phosphate synthase small subunit: carA.
* D-Ribulose 5-phosphate <=> D-Xylulose 5-phosphate (R01529, EC 5.1.3.1). Catalysed by ribulose-phosphate 3-epimerase: rpe (bbp_479).
* D-Fructose 6-phosphate <=> D-Fructose 1,6-bisphosphate. ATP + D-Fructose 6-phosphate <=> ADP + D-Fructose 1,6-bisphosphate (R00756, EC 2.7.1.11). Catalysed by 6-phosphofructokinase 1: pfkA (bbp_284).
* D-Fructose 1,6-bisphosphate <=> Glycerone phosphate + D-Glyceraldehyde 3-phosphate (R01068, EC 4.1.2.13). Catalysed by fructose-bisphosphate aldolase, class II: fba (bbp_401).
* D-Glyceraldehyde 3-phosphate <=> Glycerone phosphate (R01015, EC 5.3.1.1). Catalysed by triosephosphate isomerase (TIM): tpiA (bbp_285).
* D-Glyceraldehyde 3-phosphate <=> 3-Phospho-D-glyceroyl phosphate. D-Glyceraldehyde 3-phosphate + Orthophosphate + NAD+ <=> 3-Phospho-D-glyceroyl phosphate + NADH + H+ (R01061, EC 1.2.1.12). Catalysed by glyceraldehyde 3-phosphate dehydrogenase (phosphorylating): gapA (bbp_276).
* D-Glyceraldehyde 3-phosphate + D-Fructose 6-phosphate <=> D-Erythrose 4-phosphate + D-Xylulose 5-phosphate. D-Fructose 6-phosphate + D-Glyceraldehyde 3-phosphate <=> D-Erythrose 4-phosphate + D-Xylulose 5-phosphate (R01067, EC 2.2.1.1). Catalysed by transketolase: tktB (bbp_088).
* D-Glyceraldehyde 3-phosphate + Sedoheptulose 7-phosphate <=> D-Xylulose 5-phosphate + D-Ribose 5-phosphate. Sedoheptulose 7-phosphate + D-Glyceraldehyde 3-phosphate <=> D-Ribose 5-phosphate + D-Xylulose 5-phosphate (R01641, EC 2.2.1.1). Catalysed by transketolase: tktB.
* D-Ribose 5-phosphate <=> 5-Phospho-alpha-D-ribose 1-diphosphate. ATP + D-Ribose 5-phosphate <=> AMP + 5-Phospho-alpha-D-ribose 1-diphosphate (R01049, EC 2.7.6.1). Catalysed by ribose-phosphate pyrophosphokinase: prsA (bbp_159).
* D-Ribose 5-phosphate <=> D-Ribulose 5-phosphate (R01056, EC 5.3.1.6). Catalysed by ribose 5-phosphate isomerase A: rpiA (bbp_371).
* D-Glyceraldehyde 3-phosphate + Sedoheptulose 7-phosphate <=> D-Erythrose 4-phosphate + D-Fructose 6-phosphate. Sedoheptulose 7-phosphate + D-Glyceraldehyde 3-phosphate <=> D-Erythrose 4-phosphate + D-Fructose 6-phosphate (R08575, EC 2.2.1.2). Catalysed by transaldolase: talA (bbp_087).
* 2-Oxoadipate <=> Glutaryl-CoA. 2-Oxoadipate + CoA + NAD+ <=> Glutaryl-CoA + CO2 + NADH + H+ (R01933, EC 1.2.1.-). Catalysed by dihydrolipoyl dehydrogenase: lpdA; 2-oxoglutarate dehydrogenase E2 component (dihydrolipoamide succinyltransferase): sucB.
* Indole <=> L-Tryptophan. L-Serine + Indole <=> L-Tryptophan + H2O (R00674, EC 4.2.1.20). Catalysed by tryptophan synthase alpha chain: trpA; tryptophan synthase beta chain: trpB.
* alpha-D-Glucose 6-phosphate <=> beta-D-Glucose 6-phosphate (R02739, EC 5.3.1.9). Catalysed by glucose-6-phosphate isomerase: pgi (bbp_518).
* beta-D-Glucose 6-phosphate <=> D-Glucono-1,5-lactone 6-phosphate. beta-D-Glucose 6-phosphate + NADP+ <=> D-Glucono-1,5-lactone 6-phosphate + NADPH + H+ (R02736, EC 1.1.1.363, 1.1.1.49). Catalysed by glucose-6-phosphate 1-dehydrogenase: zwf (bbp_298).
* D-Glucono-1,5-lactone 6-phosphate <=> 6-Phospho-D-gluconate. D-Glucono-1,5-lactone 6-phosphate + H2O <=> 6-Phospho-D-gluconate (R02035, EC 3.1.1.31). Catalysed by 6-phosphogluconolactonase: ybhE (bbp_274).
* 6-Phospho-D-gluconate <=> D-Ribulose 5-phosphate. 6-Phospho-D-gluconate + NADP+ <=> D-Ribulose 5-phosphate + CO2 + NADPH + H+ (R01528, EC 1.1.1.44). Catalysed by 6-phosphogluconate dehydrogenase: gnd (bbp_101).
* 6-Phospho-D-gluconate <=> D-Ribulose 5-phosphate. 6-Phospho-D-gluconate + NAD+ <=> D-Ribulose 5-phosphate + CO2 + NADH + H+ (R10221, EC 1.1.1.343). Catalysed by 6-phosphogluconate dehydrogenase: gnd.
* beta-D-Glucose 6-phosphate <=> D-Glucono-1,5-lactone 6-phosphate. beta-D-Glucose 6-phosphate + NAD+ <=> D-Glucono-1,5-lactone 6-phosphate + NADH + H+ (R10907, EC 1.1.1.363). Catalysed by glucose-6-phosphate 1-dehydrogenase: zwf.
* alpha-D-Glucose 6-phosphate <=> beta-D-Fructose 6-phosphate (R02740, EC 5.3.1.9). Catalysed by glucose-6-phosphate isomerase: pgi.
* alpha-D-Glucose 6-phosphate <=> D-Fructose 6-phosphate (R13199, EC 5.3.1.9). Catalysed by glucose-6-phosphate isomerase: pgi.
* D-Glucose 6-phosphate <=> D-Fructose 6-phosphate (R00771, EC 5.3.1.9). Catalysed by glucose-6-phosphate isomerase: pgi.
* 1D-myo-Inositol 3-phosphate <=> myo-Inositol. 1D-myo-Inositol 3-phosphate + H2O <=> myo-Inositol + Orthophosphate (R01187, EC 3.1.3.25). Catalysed by myo-inositol-1(or 4)-monophosphatase: suhB (bbp_264).
* Aminofructose 6-phosphate <=> Iminoerythrose 4-phosphate. Aminofructose 6-phosphate + D-Ribose 5-phosphate <=> Iminoerythrose 4-phosphate + Sedoheptulose 7-phosphate (R06590, EC 2.2.1.1). Catalysed by transketolase: tktB.
* AMP <=> ADP. ATP + AMP <=> 2 ADP (R00127, EC 2.7.4.3). Catalysed by adenylate kinase: adk (bbp_428).
* IMP <=> 1-(5'-Phosphoribosyl)-5-formamido-4-imidazolecarboxamide. IMP + H2O <=> 1-(5'-Phosphoribosyl)-5-formamido-4-imidazolecarboxamide (R01127, EC 3.5.4.10). Catalysed by phosphoribosylaminoimidazolecarboxamide formyltransferase / IMP cyclohydrolase: purH (bbp_032).
* Xanthosine 5'-phosphate <=> Xanthine. Xanthosine 5'-phosphate + Diphosphate <=> Xanthine + 5-Phospho-alpha-D-ribose 1-diphosphate (R02142, EC 2.4.2.22). Catalysed by xanthine phosphoribosyltransferase: gpt (bbp_232).
* Xanthosine <=> Xanthine. Xanthosine + Orthophosphate <=> Xanthine + alpha-D-Ribose 1-phosphate (R02297, EC 2.4.2.1). Catalysed by purine-nucleoside phosphorylase: deoD (bbp_483).
* Apo-[acyl-carrier protein] <=> Acyl-carrier protein. CoA + Apo-[acyl-carrier protein] <=> Adenosine 3',5'-bisphosphate + Acyl-carrier protein (R01625, EC 2.7.8.7). Catalysed by holo-[acyl-carrier protein] synthase: acpS (bbp_237).
* 1-(5'-Phosphoribosyl)-5-amino-4-(N-succinocarboxamide)-imidazole <=> 1-(5'-Phosphoribosyl)-5-amino-4-imidazolecarboxamide. 1-(5'-Phosphoribosyl)-5-amino-4-(N-succinocarboxamide)-imidazole <=> Fumarate + 1-(5'-Phosphoribosyl)-5-amino-4-imidazolecarboxamide (R04559, EC 4.3.2.2). Catalysed by adenylosuccinate lyase: purB (bbp_244).
* 1-(5'-Phosphoribosyl)-5-amino-4-imidazolecarboxamide <=> 1-(5'-Phosphoribosyl)-5-formamido-4-imidazolecarboxamide. 10-Formyltetrahydrofolate + 1-(5'-Phosphoribosyl)-5-amino-4-imidazolecarboxamide <=> Tetrahydrofolate + 1-(5'-Phosphoribosyl)-5-formamido-4-imidazolecarboxamide (R04560, EC 2.1.2.3). Catalysed by phosphoribosylaminoimidazolecarboxamide formyltransferase / IMP cyclohydrolase: purH.
* Enzyme N6-(dihydrolipoyl)lysine + NAD+ <=> Enzyme N6-(lipoyl)lysine + NADH + H+ (R07618, EC 1.8.1.4). Catalysed by dihydrolipoyl dehydrogenase: lpdA.

This pathway is Biosynthesis of secondary metabolites - Buchnera aphidicola Bp (Baizongia pistaciae).
KEGG pathway bab01110
Class: Pathway map

Modules complete in this genome
* Shikimate pathway, phosphoenolpyruvate + erythrose-4P => chorismate (M00022)
* Tryptophan biosynthesis, chorismate => tryptophan (M00023)
* Histidine biosynthesis, PRPP => histidine (M00026)
* Threonine biosynthesis, aspartate => homoserine => threonine (M00018)
* Leucine biosynthesis, 2-oxoisovalerate => 2-oxoisocaproate (M00432)
